AGORA2 Escherichia coli KTE34: Histidine metabolism
Organism: Escherichia coli KTE34
16 reactions and 16 genes.

1. ATP phosphoribosyltransferase (ATPPRT), EC 2.4.2.17
   ATP + 5-Phospho-alpha-D-ribose 1-diphosphate => Diphosphate + 1-(5-Phosphoribosyl)-ATP  (cytosol)
   Genes: 1169352.3.2320_1.peg

2. phosphoribosyl-ATP pyrophosphatase (PRATPP), EC 3.6.1.31
   H2O + 1-(5-Phosphoribosyl)-ATP => H+ + Diphosphate + 1-(5-Phosphoribosyl)-AMP  (cytosol)
   Genes: 1169352.3.2327_5_4.peg

3. phosphoribosyl-AMP cyclohydrolase (PRAMPC), EC 3.5.4.19
   H2O + 1-(5-Phosphoribosyl)-AMP => 1-(5-Phosphoribosyl)-5-[(5-phosphoribosylamino)methylideneamino]imidazole-4-carboxamide  (cytosol)
   Genes: 1169352.3.2327_5_4.peg

4. 1-(5-phosphoribosyl)-5-[(5-phosphoribosylamino)methylideneamino)imidazole-4-carboxamide isomerase (PRMICI), EC 5.3.1.16
   1-(5-Phosphoribosyl)-5-[(5-phosphoribosylamino)methylideneamino]imidazole-4-carboxamide <=> 5-[(5-phospho-1-deoxyribulos-1-ylamino)methylideneamino]-1-(5-phosphoribosyl)imidazole-4-carboxamide  (cytosol)
   Genes: 1169352.3.2325_6.peg

5. Imidazole-glycerol-3-phosphate synthase (IG3PS), EC 2.4.2.-
   L-glutamine + 5-[(5-phospho-1-deoxyribulos-1-ylamino)methylideneamino]-1-(5-phosphoribosyl)imidazole-4-carboxamide => 5-Amino-1-(5-Phospho-D-ribosyl)imidazole-4-carboxamide + D-erythro-1-(Imidazol-4-yl)glycerol 3-phosphate + L-glutamate + H+  (cytosol)
   Genes: 1169352.3.2324_7.peg

6. imidazoleglycerol-phosphate dehydratase (IGPDH), EC 4.2.1.19
   D-erythro-1-(Imidazol-4-yl)glycerol 3-phosphate => H2O + 3-(Imidazol-4-yl)-2-oxopropyl phosphate  (cytosol)
   Genes: 1169352.3.2323_11_8.peg

7. Histidinol-phosphate aminotransferase (EC 2.6.1.9) (HSTPTr)
   2-Oxoglutarate + L-Histidinol phosphate <=> L-glutamate + 3-(Imidazol-4-yl)-2-oxopropyl phosphate  (cytosol)
   Genes: 1169352.3.2322_9.peg

8. formimidoylglutamase (FGLU), EC 3.5.3.8
   N-Formimidoyl-L-glutamate + H2O + H+ => Formamide + L-glutamate  (cytosol)
   Genes: WEY_RS00055

9. histidinol-phosphatase (HISTP), EC 3.1.3.15
   H2O + L-Histidinol phosphate => L-Histidinol + phosphate  (cytosol)
   Genes: 1169352.3.2323_11_8.peg

10. histidinol dehydrogenase (HISTD), EC 1.1.1.23
   H2O + L-Histidinol + 2 NAD+ => 3 H+ + L-histidine + 2 NADH  (cytosol)
   Genes: 1169352.3.2321_15.peg

11. Histidine Decarboxylase (HISDC), EC 4.1.1.22, 4.1.1.28
   H+ + L-histidine => CO2 + Histamine  (cytosol)
   Genes: WP_001005586.1 or WEY_RS00305

12. L-histidinol:NAD+ oxidoreductase (HISTDOX)
   L-Histidinol + NAD+ <=> H+ + L-Histidinal + NADH  (cytosol)
   Genes: (WP_016231036.1 or WEY_RS12215) or (WP_016231036.1 or WEY_RS12215)

13. L-histidinal:NAD+ oxidoreductase (HISTLOX)
   H2O + L-Histidinal + NAD+ => 2 H+ + L-histidine + NADH  (cytosol)
   Genes: (WP_016231036.1 or WEY_RS12215) or (WEY_RS12215 or WP_016231036.1)

14. Imidazole Acetaldeyde Dehydrogenase (IMACTD), EC 1.2.1.3
   H2O + imidazole-4-acetaldehyde + NAD+ => 2 H+ + imidazol-4-ylacetate + NADH  (cytosol)
   Genes: WP_000153502.1 or WP_000183980.1

15. iad[c] amidohydrolase (INHINDH), EC 3.5.1.4
   H2O + Indole-3-acetamide => indole-3-acetate + Ammonium  (cytosol)
   Genes: WEY_RS19610

16. N-Formyl-L-aspartate amidohydrolase (NFASPAH)
   H2O + N-Formyl-L-aspartate <=> L-aspartate + Formate  (cytosol)
   Genes: WEY_RS13890